One subsystem of SRR9220114.asm1 (Gibbons-Lab/2021_microbiome_course_data), a genome-scale metabolic model of an organism or community that the file does not name: 7 reactions and 12 genes.
The model file names no subsystems; reactions are grouped by the subsystem or pathway that their identifiers have in BiGG, VMH, KEGG or MetaCyc, so a group may be only a fragment of its pathway.

1. 1,3-propanediol dehydrogenase, EC 1.1.1.202
   3-Hydroxypropanal + H+ + NADH <=> 1,3-Propanediol + NAD+  (cytosol)
   Genes: k141_290_11

2. Glycerol-3-phosphate dehydrogenase (FAD), EC 1.1.5.3, 1.1.99.5
   FAD + Glycerol 3-phosphate <=> Dihydroxyacetone phosphate + FADH2  (cytosol)
   Genes: k141_190_83

3. Isobutyryl-CoA mutase, EC 5.4.99.13
   Butanoyl-CoA <=> Isobutyryl-CoA  (cytosol)
   Genes: k141_145_7

4. Inositol 2-dehydrogenase, EC 1.1.1.18
   Myo-Inositol + NAD+ => 2-Inosose + H+ + NADH  (cytosol)
   Genes: k141_293_73

5. 3-oxoacid CoA-transferase (Succinyl-CoA: acetoacetate), EC 2.8.3.5
   Acetoacetate + Succinyl-CoA <=> Acetoacetyl-CoA + Succinate  (cytosol)
   Genes: k141_145_4 or (k141_150_31 and k141_150_32)

6. Fumarate reductase / succinate dehydrogenase (irreversible) (periplasmic, membrane potential dissipating)
   2 H+ [periplasm] + Menaquinone 8 [cytosol] + Succinate [cytosol] => Fumarate [cytosol] + 2 H+ [cytosol] + Menaquinol 8 [cytosol]
   Genes: k141_220_31

7. Pyruvate,phosphate dikinase., EC 2.7.9.1
   ATP + Phosphate + Pyruvate => AMP + H+ + Phosphoenolpyruvate + Diphosphate  (cytosol)
   Genes: k141_148_8 or k141_292_14 or k141_311_45 or k141_42_11

Subsystem: Central Metabolism